Lipopolysaccharide biosynthesis in Campylobacter lari (strain RM2100 / D67 / ATCC BAA-1060)
Subsystem of Path2Models BMID000000141188, a genome-scale metabolic model of Campylobacter lari (strain RM2100 / D67 / ATCC BAA-1060). It holds 19 reactions and 25 genes.
The model assigns no subsystems; reactions are grouped by the KEGG pathway of their KEGG reaction, so a group may be only a fragment of its pathway. Arrows are two-way because the pipeline did not curate directions.

- sedoheptulose 7-phosphate(2-) <=> D-glycero-beta-D-manno-heptose 7-phosphate in the intracellular. D-glycero-beta-D-manno-heptose-7-phosphate aldose-ketose-isomerase (EC 5.3.1.28), encoded by Cla_0478.
- H(+) + D-glycero-beta-D-manno-heptose 1,7-bisphosphate + ADP <=> D-glycero-beta-D-manno-heptose 7-phosphate + ATP in the intracellular. ATP:D-glycero-beta-D-manno-heptose 7-phosphate 1-phosphotransferase (EC 2.7.1.167), encoded by Cla_0477.
- D-glycero-beta-D-manno-heptose 1,7-bisphosphate + H2O <=> D-glycero-beta-D-manno-heptose 1-phosphate + phosphate in the intracellular. D-glycero-beta-D-manno-heptose 1,7-bisphosphate 7-phosphohydrolase (EC 3.1.3.82), encoded by Cla_0475 or MetaCyc_GH7X_474_MONOMER.
- H(+) + D-glycero-beta-D-manno-heptose 1-phosphate + ATP <=> diphosphate(3-) + ADP-D-glycero-D-manno-heptose(2-) in the intracellular. ATP:D-glycero-beta-D-manno-heptose 1-phosphate adenylyltransferase (EC 2.7.7.70), encoded by Cla_0477 or MetaCyc_GH7X_476_MONOMER.
- ADP-D-glycero-D-manno-heptose(2-) <=> ADP-L-glycero-beta-D-manno-heptose in the intracellular. ADP-D-glycero-D-manno-heptose 6-epimerase (EC 5.1.3.20), encoded by Cla_0476 or MetaCyc_GH7X_475_MONOMER.
- H(+) + diphosphate(3-) + CMP-3-deoxy-D-manno-octulosonate <=> CTP(3-) + 3-deoxy-D-manno-octulosonate in the intracellular. CTP:3-deoxy-D-manno-octulosonate cytidylyltransferase (EC 2.7.7.38), encoded by Cla_0903 or MetaCyc_GH7X_902_MONOMER.
- phosphate + 3-deoxy-D-manno-octulosonate <=> 8-phosphonato-3-deoxy-D-manno-oct-2-ulosonate(3-) + H2O in the intracellular. 3-Deoxy-D-manno-octulosonate-8-phosphate 8-phosphohydrolase (EC 3.1.3.45), encoded by Cla_0656 or MetaCyc_GH7X_655_MONOMER.
- D-arabinose 5-phosphate + H2O + phosphoenolpyruvate <=> 8-phosphonato-3-deoxy-D-manno-oct-2-ulosonate(3-) + phosphate in the intracellular. phosphoenolpyruvate:D-arabinose-5-phosphate C-(1-carboxyvinyl)transferase (phosphate-hydrolysing, 2-carboxy-2-oxoethyl-forming) (EC 2.5.1.55, 4.1.2.16), encoded by Cla_0539 or MetaCyc_GH7X_538_MONOMER.
- (KDO)2-(lauroyl)-lipid IVA + holo-[acyl-carrier protein] <=> a dodecanoyl-[acp] + (KDO)2-lipid IVA in the intracellular. R05146 (EC 2.3.1.-), encoded by Cla_1246 or MetaCyc_GH7X_1244_MONOMER.
- H(+) + CMP + (KDO)2-lipid IVA <=> (KDO)-lipid IVA + CMP-3-deoxy-D-manno-octulosonate in the intracellular. CMP-3-deoxy-D-manno-oct-2-ulosonate:(KDO)-lipid IVA 3-deoxy-D-manno-oct-2-ulosonate transferase (EC 2.4.99.13), encoded by Cla_0999.
- H(+) + (KDO)-lipid IVA + CMP <=> lipid IVA(4-) + CMP-3-deoxy-D-manno-octulosonate in the intracellular. CMP-3-deoxy-D-manno-oct-2-ulosonate:lipid IVA 3-deoxy-D-manno-oct-2-ulosonate transferase (EC 2.4.99.12), encoded by Cla_0999.
- H(+) + lipid IVA(4-) + ADP <=> lipid A disaccharide + ATP in the intracellular. ATP:2,3,2',3'-tetrakis(3-hydroxytetradecanoyl)-D-glucosaminyl-beta-D-1,6-glucosaminyl-alpha-phosphate 4-O'-phosphotransferase (EC 2.7.1.130), encoded by Cla_0901 or MetaCyc_GH7X_900_MONOMER.
- H(+) + lipid A disaccharide + UDP <=> UDP-2,3-bis(3-hydroxytetradecanoyl)-D-glucosamine(2-) + lipid X(2-) in the intracellular. UDP-2,3-bis(3-hydroxytetradecanoyl)glucosamine:2,3-bis-(3-hydroxytetradecanoyl)-alpha-D-glucosaminyl-1-phosphate 2,3-bis(3-hydroxytetradecanoyl)-glucosaminyltransferase (EC 2.4.1.182), encoded by Cla_1373 or MetaCyc_GH7X_1371_MONOMER.
- 2 H(+) + lipid X(2-) + UMP(2-) <=> UDP-2,3-bis(3-hydroxytetradecanoyl)-D-glucosamine(2-) + H2O in the intracellular. UDP-2,3-bis[(3R)-3-hydroxymyristoyl]-alpha-D-glucosamine 2,3-bis[(3R)-3-hydroxymyristoyl]-beta-D-glucosaminyl 1-phosphate phosphohydrolase (EC 3.6.1.54), encoded by Cla_1371.
- UDP-2,3-bis(3-hydroxytetradecanoyl)-D-glucosamine(2-) + holo-[acyl-carrier protein] <=> (3R)-3-Hydroxytetradecanoyl-[acyl-carrier protein] + UDP-3-O-[(3R)-3-hydroxytetradecanoyl]-D-glucosamine(1-) in the intracellular. (3R)-3-hydroxymyristoyl-[acyl-carrier protein]:UDP-3-O-[(3R)-3-hydroxymyristoyl]-alpha-D-glucosamine N-acetyltransferase (EC 2.3.1.191), encoded by Cla_0811.
- UDP-3-O-[(3R)-3-hydroxytetradecanoyl]-N-acetyl-alpha-D-glucosamine + holo-[acyl-carrier protein] <=> (3R)-3-Hydroxytetradecanoyl-[acyl-carrier protein] + UDP-N-acetyl-alpha-D-glucosamine(2-) in the intracellular. (R)-3-Hydroxytetradecanoly-[acyl-carrier-protein]:UDP-N-acetyl-glucosamine 3-O-(3-hydroxytetradecanoyl)transferase (EC 2.3.1.129), encoded by Cla_1399.
- H2O + UDP-3-O-[(3R)-3-hydroxytetradecanoyl]-N-acetyl-alpha-D-glucosamine <=> UDP-3-O-[(3R)-3-hydroxytetradecanoyl]-D-glucosamine(1-) + acetate in the intracellular. UDP-3-O-[(3R)-3-hydroxymyristoyl]-N-acetylglucosamine amidohydrolase (EC 3.5.1.108), encoded by Cla_0218 or MetaCyc_GH7X_218_MONOMER.
- H2O + D-glycero-alpha-D-manno-heptose 1,7-bisphosphate <=> D-glycero-alpha-D-manno-heptose 1-phosphate + phosphate in the intracellular. D-glycero-alpha-D-manno-heptose 1,7-bisphosphate 7-phosphohydrolase (EC 3.1.3.83), encoded by Cla_0475.
- sedoheptulose 7-phosphate(2-) <=> D-glycero-alpha-D-manno-heptose 7-phosphate in the intracellular. D-glycero-alpha-D-manno-heptose 7-phosphate aldose-ketose-isomerase (EC 5.3.1.28), encoded by Cla_0478.

Genes: Cla_0903, MetaCyc_GH7X_902_MONOMER, Cla_0656, MetaCyc_GH7X_655_MONOMER, Cla_0901, MetaCyc_GH7X_900_MONOMER, Cla_1373, MetaCyc_GH7X_1371_MONOMER, Cla_0478, Cla_0475, MetaCyc_GH7X_474_MONOMER, Cla_0477, MetaCyc_GH7X_476_MONOMER, Cla_1246, MetaCyc_GH7X_1244_MONOMER, Cla_0999, Cla_0476, MetaCyc_GH7X_475_MONOMER, Cla_1371, Cla_0539, MetaCyc_GH7X_538_MONOMER, Cla_0811, Cla_0218, MetaCyc_GH7X_218_MONOMER, Cla_1399